SRR9205777.asm1 (Gibbons-Lab/2021_microbiome_course_data): Nucleotides and nucleic acids
Organism: an organism or community that the file does not name
7 reactions and 3 genes.
The model file names no subsystems; reactions are grouped by the subsystem or pathway that their identifiers have in BiGG, VMH, KEGG or MetaCyc, so a group may be only a fragment of its pathway.

reaction | equation | compartment | EC | gene rule | PMID
3  nucleotidase  3  AMP | 3 AMP + H2O <-> Adenosine + Phosphate | cytosol | 3.1.3.6 | k141_59_43 | -
3  nucleotidase  3  UMP | 3 UMP + H2O <-> Phosphate + Uridine | cytosol | 3.1.3.6 | k141_59_43 | -
3  nucleotidase  3  cMP | 3 CMP + H2O <-> Cytidine + Phosphate | cytosol | 3.1.3.6 | k141_59_43 | -
3  nucleotidase  guanosine 3  phosphate | Guanosine 3 phosphate + H2O <-> Guanosine + Phosphate | cytosol | 3.1.3.6 | k141_59_43 | -
Deoxycytidine kinase | ATP + Deoxycytidine -> ADP + DCMP + H+ | cytosol | 2.7.1.145, 2.7.1.213, 2.7.1.74 | k141_65_122 | -
Phosphoribosylformylglycinamidine synthase | ATP + N2-Formyl-N1-(5-phospho-D-ribosyl)glycinamide + L-Glutamine + H2O -> ADP + 2-(Formamido)-N1-(5-phospho-D-ribosyl)acetamidine + L-Glutamate + 2 H+ + Phosphate | cytosol | 6.3.5.3 | k141_55_7 | -
Uricase | 2 H2O + O2 + Urate -> Allantoin + CO2 + Hydrogen peroxide | cytosol | 1.7.3.3 | - | -

Genes: k141_59_43, k141_65_122, k141_55_7